Reactions with no subsystem in Bifidobacterium coryneforme DSM 20216
Subsystem of AGORA2 Bifidobacterium coryneforme DSM 20216, a genome-scale metabolic model of Bifidobacterium coryneforme DSM 20216, version 2.01. It holds 11 reactions and 13 genes.

1. ATP synthase (four protons for one ATP), EC 3.6.3.14
   ADP [cytosol] + 4 proton [extracellular space] + hydrogenphosphate [cytosol] -> ATP [cytosol] + Water [cytosol] + 3 proton [cytosol]
   Genes: unknown gene and g.244860.CDS.1123 and g.244860.CDS.1137 and unknown genes and g.244860.CDS.1348 and g.244860.CDS.1169 and g.244860.CDS.1397 and unknown gene

2. cytochrome oxidase bd (ubiquinol-8: 2 protons), EC 1.10.3.14
   2 proton [cytosol] + 0.5 O2 [cytosol] + Ubiquinol-8 [cytosol] -> Water [cytosol] + 2 proton [extracellular space] + Ubiquinone-8 [cytosol]
   Genes: (g.244860.CDS.527 and g.244860.CDS.413) or (g.244860.CDS.416 and unknown genes and g.244860.CDS.167 and unknown genes

3. Fe2 NAD oxidoreductase
   2 Fe2+ + proton + Nicotinamide adenine dinucleotide <-> 2 Fe3+ + Nicotinamide adenine dinucleotide - reduced  (cytosol)
   Genes: g.244860.CDS.912

4. biomass436
   0.0030965 10-Formyltetrahydrofolate + 0.0030965 2-Demethylmenaquinone 8 + 0.0030965 5-Methyltetrahydrofolate + 0.0030965 acyl carrier protein + 0.025011 Peptidoglycan polymer (n subunits) + 0.0030965 Adenosylcobalamin + 0.42793 L-alanine + 0.0030965 S-Adenosyl-L-methionine + 0.2467 L-arginine + 0.20083 L-asparagine + 0.20083 L-aspartate + 40.1102 ATP + 0.0030965 calcium(2+) + 0.0030965 Chloride + 0.010648 cardiolipin (tetraoctadecanoyl, n-C18:0) + 0.010648 cardiolipin (14-methyl-hexadecanoyl, anteiso-C17) + 0.010648 cardiolipin (15-methyl-hexadecanoyl, iso-C17) + 0.0030965 Coenzyme A + 0.0030965 Co2+ + 0.084104 CTP + 0.0030965 Cu2+ + 0.076146 L-cysteine + 0.012652 dATP + 0.019386 dCTP + 0.019386 dGTP + DNA replication + 0.012652 dTTP + 0.0030965 Flavin adenine dinucleotide oxidized + 0.0030965 Fe2+ + 0.0030965 Fe3+ + 0.21909 L-glutamine + 0.21909 L-glutamate + 0.50987 Glycine + 0.001806 glycerol teichoic acid (n=45), linked, unsubstituted + 0.001806 glycerol teichoic acid (n=45), linked, D-ala substituted + 0.001806 glycerol teichoic acid (n=45), linked, glucose substituted + 0.0030965 Reduced glutathione + 0.13541 GTP + 35.5403 Water + 0.079264 L-histidine + 0.2418 L-isoleucine + 0.0030965 potassium + 0.37539 L-leucine + 0.28544 L-lysine + 0.1278 L-methionine + 0.0030965 magnesium + 0.0030965 Mn2+ + 0.0030965 Menaquinone 8 + 0.0030965 Nicotinamide adenine dinucleotide + 0.0030965 Nicotinamide adenine dinucleotide phosphate + 0.010648 phosphatidylethanolamine (dioctadecanoyl, n-C18:0) + 0.010648 Phosphatidylethanolamine (14-methyl-hexadecanoyl, anteiso-C17) + 0.010648 Phosphatidylethanolamine (15-methyl-hexadecanoyl, iso-C17) + 0.010648 Phosphatidylglycerol (dioctadecanoyl, n-C18:0) + 0.010648 Phosphatidylglycerol (14-methyl-hexadecanoyl, anteiso-C17) + 0.010648 Phosphatidylglycerol (15-methyl-hexadecanoyl, iso-C17) + 0.15452 L-phenylalanine + 0.0030965 Protoheme + 0.18435 L-proline + Protein biosynthesis + 0.0030965 Putrescine + 0.0030965 Pyridoxal 5-phosphate + 0.0030965 Ubiquinone-8 + 0.0030965 Riboflavin + RNA transcription + 0.17946 L-serine + 0.0030965 Siroheme + 0.0030965 sulfate + 0.0030965 Spermidine + 0.001885 minor teichoic acid (acetylgalactosamine glucose phosphate, n=30) + 0.0030965 5,6,7,8-Tetrahydrofolate + 0.0030965 Thiamine diphosphate + 0.21107 L-threonine + 0.047202 L-tryptophan + 0.12068 L-tyrosine + 0.025011 Undecaprenyl diphosphate + 0.090832 UTP + 0.35223 L-valine + 0.0030965 Zinc -> 0.025011 Peptidoglycan polymer (n-1 subunits) + 40 ADP + 0.0030965 apoprotein + Produced biomass + 0.0030965 Cobinamide + 0.0030965 5,6-Dimethylbenzimidazole + 40 proton + 39.9969 hydrogenphosphate + 0.48459 Diphosphate  (cytosol)

5. flavin reductase (NAD), EC 1.5.1.36, 1.5.1.41
   proton + Nicotinamide adenine dinucleotide - reduced + Riboflavin -> Nicotinamide adenine dinucleotide + Reduced riboflavin  (cytosol)
   Genes: g.244860.CDS.166

6. ferredoxin oxidoreductase, EC 1.18.1.2
   Reduced ferredoxin + Nicotinamide adenine dinucleotide phosphate <-> Oxidized ferredoxin + proton + Nicotinamide adenine dinucleotide phosphate - reduced  (cytosol)
   Genes: g.244860.CDS.269

7. hydrogenase (ubiquinone-8: 2 protons), EC 1.12.99.6
   Hydrogen [cytosol] + 2 proton [cytosol] + Ubiquinone-8 [cytosol] -> 2 proton [extracellular space] + Ubiquinol-8 [cytosol]
   Genes: unknown genes and g.244860.CDS.527 and unknown genes

8. NADH dehydrogenase (ubiquinone-8 ), EC 1.6.5.3
   proton + Nicotinamide adenine dinucleotide - reduced + Ubiquinone-8 -> Nicotinamide adenine dinucleotide + Ubiquinol-8  (cytosol)
   Genes: g.244860.CDS.591

9. NADH dehydrogenase (demethylmenaquinone-8 & 0 protons), EC 1.6.5.3
   2-Demethylmenaquinone 8 + proton + Nicotinamide adenine dinucleotide - reduced -> 2-Demethylmenaquinol 8 + Nicotinamide adenine dinucleotide  (cytosol)
   Genes: g.244860.CDS.591

10. cytochrome oxidase bd (menaquinol-8: 2 protons), EC 1.10.3.12
   2 proton [cytosol] + Menaquinol 8 [cytosol] + 0.5 O2 [cytosol] -> Water [cytosol] + 2 proton [extracellular space] + Menaquinone 8 [cytosol]
   Genes: g.244860.CDS.527 or g.244860.CDS.413

11. NADH dehydrogenase (menaquinone-8 & 0 protons), EC 1.6.5.3
   proton + Menaquinone 8 + Nicotinamide adenine dinucleotide - reduced -> Menaquinol 8 + Nicotinamide adenine dinucleotide  (cytosol)
   Genes: g.244860.CDS.591

Genes: g.244860.CDS.1123, g.244860.CDS.1137, g.244860.CDS.1348, g.244860.CDS.1169, g.244860.CDS.1397, g.244860.CDS.527, g.244860.CDS.413, g.244860.CDS.416, g.244860.CDS.167, g.244860.CDS.912, g.244860.CDS.166, g.244860.CDS.269, g.244860.CDS.591